CG (cumbof/muODE): 4-nitrophenol degradation II
Organism: an organism or community that the file does not name
3 reactions and 1 gene.

reaction | equation | compartment | EC | gene rule | PMID
3-oxoadipate:NAD+ oxidoreductase | H+ + NADH + Maleylacetate → NAD + 3-Oxoadipate | cytosol | 1.3.1.32 | CP102272_1_873 | -
3-oxoadipate:NADP+ oxidoreductase | H+ + NADPH + Maleylacetate → NADP + 3-Oxoadipate | cytosol | 1.3.1.32 | CP102272_1_873 | -
maleylacetate reductase | H+ + NADH + 5-Methylmaleylacetate → NAD + 2-Methyl-3-oxoadipate | cytosol | 1.3.1.32 | CP102272_1_873 | -